Inorganic Ion Transport and Metabolism in Aeromonas salmonicida subsp. salmonicida A449
Subsystem of KBase model GCF_000196395.1, a genome-scale metabolic model of Aeromonas salmonicida subsp. salmonicida A449. It holds 9 reactions and 18 genes.
The model file names no subsystems; reactions are grouped by the subsystem or pathway that their identifiers have in BiGG, VMH, KEGG or MetaCyc, so a group may be only a fragment of its pathway.

1. Cadmium-translocating P-type ATPase (rxn05516_c0), EC 3.6.3.3, 3.6.3.46, 3.A.3.-.-
   H2O [cytosol] + ATP [cytosol] + Cd2+ [cytosol] => ADP [cytosol] + Phosphate [cytosol] + H+ [cytosol] + Cd2+ [extracellular space]
   Genes: ASA_RS00660 and ASA_RS03250

2. iron (II) transport via ABC system (rxn05555_c0)
   H2O [cytosol] + ATP [cytosol] + Fe2+ [extracellular space] => ADP [cytosol] + Phosphate [cytosol] + H+ [cytosol] + Fe2+ [cytosol]
   Genes: ASA_RS08170

3. phosphate-transporting ATPase (rxn05145_c0), EC 3.6.3.27, 3.A.1.7.-, 7.3.2.1
   H2O [cytosol] + ATP [cytosol] + Phosphate [extracellular space] <=> ADP [cytosol] + 2 Phosphate [cytosol] + H+ [cytosol]
   Genes: ASA_RS06310 and ASA_RS07655 and ASA_RS07645 and ASA_RS07650

4. zinc transport via ABC system (rxn05150_c0), EC 3.A.1.15.-, 7.2.2.s
   H2O [cytosol] + ATP [cytosol] + Zn2+ [extracellular space] => ADP [cytosol] + Phosphate [cytosol] + Zn2+ [cytosol] + H+ [cytosol]
   Genes: ASA_RS02900 and ASA_RS02895 and ASA_RS02890

5. K(+)-importing ATPase (rxn10168_c0), EC 3.6.3.10, 3.6.3.12, 7.2.2.d
   H2O [cytosol] + ATP [cytosol] + K+ [extracellular space] => ADP [cytosol] + Phosphate [cytosol] + H+ [cytosol] + K+ [cytosol]
   Genes: ASA_RS00230 or ASA_RS00235 or ASA_RS00225

6. sulfate-transporting ATPase (rxn05153_c0), EC 3.6.3.25
   H2O [cytosol] + ATP [cytosol] + Sulfate [extracellular space] => ADP [cytosol] + Phosphate [cytosol] + Sulfate [cytosol] + H+ [cytosol]
   Genes: ASA_RS06185 or (ASA_RS03090 and ASA_RS03085 and ASA_RS03075 and ASA_RS03095)

7. ATP phosphohydrolase (ferric-ion-transporting) (rxn05195_c0), EC 3.6.3.30, 7.2.2.e
   H2O [cytosol] + ATP [cytosol] + fe3 [extracellular space] => ADP [cytosol] + Phosphate [cytosol] + H+ [cytosol] + fe3 [cytosol]

8. Mercury (Hg+2) ABC transporter (rxn10343_c0)
   H2O [cytosol] + ATP [cytosol] + Hg2+ [cytosol] => ADP [cytosol] + Phosphate [cytosol] + H+ [cytosol] + Hg2+ [extracellular space]
   Genes: ASA_RS00660 and ASA_RS03250

9. thiosulfate transport via ABC system (rxn05176_c0), EC 3.6.3.25, 7.3.2.d
   H2O [cytosol] + ATP [cytosol] + H2S2O3 [extracellular space] => ADP [cytosol] + Phosphate [cytosol] + H+ [cytosol] + H2S2O3 [cytosol]
   Genes: ASA_RS03075 or ASA_RS03095

Genes: ASA_RS00660, ASA_RS03250, ASA_RS08170, ASA_RS06310, ASA_RS07655, ASA_RS07645, ASA_RS07650, ASA_RS02900, ASA_RS02895, ASA_RS02890, ASA_RS00230, ASA_RS00235, ASA_RS00225, ASA_RS06185, ASA_RS03090, ASA_RS03085, ASA_RS03075, ASA_RS03095